SRR9274689.asm1 (Gibbons-Lab/2021_microbiome_course_data): Channel-type facilitator
Organism: an organism or community that the file does not name
3 reactions and 6 genes.
The model file names no subsystems; reactions are grouped by the subsystem or pathway that their identifiers have in BiGG, VMH, KEGG or MetaCyc, so a group may be only a fragment of its pathway.

reaction | equation | compartment | EC | gene rule | PMID
Potassium transport out via proton antiport | H+ [extracellular space] + Potassium [cytosol] -> H+ [cytosol] + Potassium [extracellular space] | several | - | k141_54_15 | -
Nitrite transport, extracellular | Nitrite [cytosol] <-> Nitrite [extracellular space] | several | - | k141_194_15 | -
Cation Diffusion Facilitator (Cdf) Tcdb:2.A.4.2.3 | Zinc [extracellular space] -> Zinc [cytosol] | several | - | k141_275_45 or k141_2_53 or k141_59_61 or k141_90_43 | -